KBase model GCF_000328765.2: D-Glutamine and D-glutamate metabolism
Organism: Tepidanaerobacter acetatoxydans Re1
3 reactions and 3 genes.
The model file names no subsystems; reactions are grouped by the subsystem or pathway that their identifiers have in BiGG, VMH, KEGG or MetaCyc, so a group may be only a fragment of its pathway.

reaction | equation | compartment | EC | gene rule | PMID
UDP-N-acetylmuramate:L-alanine ligase (ADP-forming) | ATP + L-Alanine + UDP-MurNAc → ADP + Phosphate + H+ + UDP-N-acetylmuramoyl-L-alanine | cytosol | 6.3.2.8 | TEPIRE1_RS05665 | -
UDP-N-acetylmuramoyl-L-alanine:D-glutamate ligase(ADP-forming) | ATP + D-Glutamate + UDP-N-acetylmuramoyl-L-alanine → ADP + Phosphate + H+ + UDP-N-acetylmuramoyl-L-alanyl-D-glutamate | cytosol | 6.3.2.9 | TEPIRE1_RS05650 | -
glutamate racemase | L-Glutamate ⇌ D-Glutamate | cytosol | 5.1.1.3 | TEPIRE1_RS12390 | -